NAD biosynthesis from 2-amino-3-carboxymuconate semialdehyde in an organism or community that the file does not name
Subsystem of L_lactis_310 (DriesClose/Validation-PaRMMoSaHN), a genome-scale metabolic model of an organism or community that the file does not name. It holds 3 reactions and 2 genes.

reaction | equation | compartment | EC | gene rule | PMID
ATP:nicotinamide-nucleotide adenylyltransferase | ATP + Nicotinamide ribonucleotide <-> PPi + NAD | cytosol | 2.7.7.18 | MAHDIM_06300 | -
ATP:nicotinamide-nucleotide adenylyltransferase | ATP + Nicotinate ribonucleotide <-> PPi + Deamido-NAD | cytosol | 2.7.7.18 | MAHDIM_06300 | -
deamido-NAD+:ammonia ligase (AMP-forming) | ATP + NH3 + Deamido-NAD -> PPi + 2 H+ + NAD + AMP | cytosol | 6.3.1.5 | MAHDIM_06320 | -